A KEGG organism pathway
Organism: Halomonas sp. H5 (Prokaryotes > Bacteria > other Gammaproteobacteria > Halomonas)
The steps and any description are KEGG's general ones. This genome's genes are matched to them by orthology.
Only part of this genome's gene assignments is listed here.

[Reactions]
* Homogentisate => 4-Maleylacetoacetate. Homogentisate + Oxygen <=> 4-Maleylacetoacetate (R02519, EC 1.13.11.5). Catalysed by homogentisate 1,2-dioxygenase: hmgA (ACQ1W9_00315).
* 4-Maleylacetoacetate <=> 4-Fumarylacetoacetate (R03181, EC 5.2.1.2). Catalysed by maleylacetoacetate isomerase: maiA (ACQ1W9_00305).

Name of this pathway: Tyrosine metabolism - Halomonas sp. H5
KEGG pathway hphz00350
Class: Metabolism > Amino acid metabolism
